phaeogem Ectocarpus sp3 FEMALE: reductive acetyl coenzyme A pathway I (homoacetogenic bacteria)
Organism: Ectocarpus
3 reactions and 5 genes.

reaction | equation | compartment | EC | gene rule | PMID
Formate:tetrahydrofolate ligase (ADP-forming) | a tetrahydrofolate + ATP + formate => an N10-formyltetrahydrofolate + ADP + phosphate | cytosol | - | (Ecto_sp3_F_contig1833_5245_1) or (Ecto_sp3_F_contig19965_5910_1) or (Ecto_sp3_F_contig1039_424_1) | -
5,10-Methenyltetrahydrofolate 5-hydrolase(decyclizing) | a 5,10-methenyltetrahydrofolate + H2O <=> an N10-formyltetrahydrofolate + H+ | cytosol | - | (Ecto_sp3_F_contig1833_5245_1) or (Ecto_sp3_F_contig19965_5910_1) or (Ecto_sp3_F_contig2546_7665_1) or (Ecto_sp3_F_contig1039_424_1) | -
5,10-methylenetetrahydrofolate:NADP+ oxidoreductase | a 5,10-methylenetetrahydrofolate + NADP+ <=> a 5,10-methenyltetrahydrofolate + NADPH | cytosol | - | (Ecto_sp3_F_contig1833_5245_1) or (Ecto_sp3_F_contig19965_5910_1) or (Ecto_sp3_F_contig3423_9738_1) or (Ecto_sp3_F_contig2546_7665_1) or (Ecto_sp3_F_contig1039_424_1) | -

Genes: Ecto_sp3_F_contig1833_5245_1, Ecto_sp3_F_contig19965_5910_1, Ecto_sp3_F_contig1039_424_1, Ecto_sp3_F_contig2546_7665_1, Ecto_sp3_F_contig3423_9738_1